bsubtilis (hollowjellyfish0405/GEM-Analysis-gapseq-AlphaGEM-Zebrafish): 4-hydroxybenzoate biosynthesis I (eukaryotes)
Organism: an organism or community that the file does not name
4 reactions and 12 genes.

reaction | equation | compartment | EC | gene rule | PMID
L-Tryptophan:2-oxoglutarate aminotransferase | 2-Oxoglutarate + L-Tryptophan <-> L-Glutamate + Indolepyruvate | cytosol | 2.6.1.1, 2.6.1.57, 2.6.1.27 | sp_P16524_P16524 or sp_P53001_P53001 or sp_Q795M6_Q795M6 | -
5-Hydroxy-L-tryptophan:2-oxoglutarate aminotransferase | 2-Oxoglutarate + 5-Hydroxy-L-tryptophan <-> L-Glutamate + 5-Hydroxyindolepyruvate | cytosol | 2.6.1.1, 2.6.1.57, 2.6.1.27 | sp_P16524_P16524 or sp_P53001_P53001 or sp_Q795M6_Q795M6 | -
4-hydroxybenzaldehyde:NAD+ oxidoreductase | H2O + NAD + p-Hydroxybenzaldehyde <-> 2 H+ + NADH + 4-Hydroxybenzoate | cytosol | 1.2.1.28 | sp_O06478_O06478 or sp_O34660_O34660 or sp_P39634_P39634 or sp_P42236_P42236 or sp_P42412_P42412 or sp_P71016_P71016 or sp_P94358_P94358 or sp_P94391_P94391 or sp_P94428_P94428 | -
3-hydroxybenzaldehyde:NAD+ oxidoreductase | H2O + NAD + 3-Hydroxybenzaldehyde <-> 2 H+ + NADH + 3-Hydroxybenzoate | cytosol | 1.2.1.28 | sp_O06478_O06478 or sp_O34660_O34660 or sp_P39634_P39634 or sp_P42236_P42236 or sp_P42412_P42412 or sp_P71016_P71016 or sp_P94358_P94358 or sp_P94391_P94391 or sp_P94428_P94428 | -